One subsystem of acetateanerobicNO3 (SBRG/MetPath), a genome-scale metabolic model of Escherichia coli str. K-12 substr. MG1655: 19 reactions and 20 genes.

reaction | equation | compartment | EC | gene rule | PMID
Aspartate kinase | L-Aspartate + ATP <-> 4-Phospho-L-aspartate + ADP | cytosol | 2.7.2.4 | thrA or metL or lysC | -
Aspartate-semialdehyde dehydrogenase | L-Aspartate 4-semialdehyde + NADP+ + Phosphate <-> 4-Phospho-L-aspartate + H+ + NADPH | cytosol | 1.2.1.11 | asd | -
L-allo-threonine dehydrogenase | L-Allo-threonine + NADP+ <-> L-2-Amino-3-oxobutanoate + H+ + NADPH | cytosol | 1.1.1.381 | ydfG | -
L-2-amino-3-oxobutanoate decarboxylation (spontaneous) | L-2-Amino-3-oxobutanoate + H+ -> Aminoacetone + CO2 | cytosol | 1.1.1.381 | none (spontaneous) | -
Aminopropanol dehydrogenase reversible | Aminoacetone + H+ + NADH <-> 1-Aminopropan-2-ol + NAD+ | cytosol | 1.1.1.75, 2.3.1.37 | gldA | -
Homoserine dehydrogenase (NADPH) | L-Homoserine + NADP+ <-> L-Aspartate 4-semialdehyde + H+ + NADPH | cytosol | 1.1.1.3 | metL or thrA | -
Dihydrodipicolinate synthase | L-Aspartate 4-semialdehyde + Pyruvate -> 2,3-Dihydrodipicolinate + H+ + 2 H2O | cytosol | - | dapA | -
Dihydrodipicolinate reductase (NADPH) | 2,3-Dihydrodipicolinate + H+ + NADPH -> NADP+ + 2,3,4,5-Tetrahydrodipicolinate | cytosol | 1.3.1.26 | dapB | -
Tetrahydrodipicolinate succinylase | H2O + Succinyl-CoA + 2,3,4,5-Tetrahydrodipicolinate -> CoA + N-Succinyl-2-L-amino-6-oxoheptanedioate | cytosol | 2.3.1.117 | dapD | -
Succinyldiaminopimelate transaminase | 2-Oxoglutarate + N-Succinyl-LL-2,6-diaminoheptanedioate <-> L-Glutamate + N-Succinyl-2-L-amino-6-oxoheptanedioate | cytosol | 2.6.1.17 | argD | -
Homoserine kinase | ATP + L-Homoserine -> ADP + H+ + O-Phospho-L-homoserine | cytosol | 2.7.1.39 | thrB | -
Threonine synthase | H2O + O-Phospho-L-homoserine -> Phosphate + L-Threonine | cytosol | 4.2.3.1 | thrC | -
Threonine aldolase | L-Threonine -> Acetaldehyde + Glycine | cytosol | - | glyA or ltaE | -
Phospho-L-threonine phosphatase (periplasmic) | H2O + L-Threonine O-3-phosphate -> Phosphate + L-Threonine | periplasm | 3.1.3 | aphA | -
Succinyl-diaminopimelate desuccinylase | H2O + N-Succinyl-LL-2,6-diaminoheptanedioate -> LL-2,6-Diaminoheptanedioate + Succinate | cytosol | 3.5.1.18 | dapE | -
Diaminopimelate epimerase | LL-2,6-Diaminoheptanedioate <-> Meso-2,6-Diaminoheptanedioate | cytosol | 5.1.1.7 | dapF | -
Diaminopimelate decarboxylase | Meso-2,6-Diaminoheptanedioate + H+ -> CO2 + L-Lysine | cytosol | 4.1.1.20 | lysA | -
Lysine decarboxylase | H+ + L-Lysine -> 1,5-Diaminopentane + CO2 | cytosol | 4.1.1.18 | ldcC or cadA | -
L-allo-Threonine Aldolase | L-Allo-threonine -> Acetaldehyde + Glycine | cytosol | - | glyA or ltaE | -

Subsystem: Threonine and Lysine Metabolism